SRR9219846.asm1 (Gibbons-Lab/2021_microbiome_course_data): Amino acids and related molecules
Organism: an organism or community that the file does not name
21 reactions and 20 genes.
The model file names no subsystems; reactions are grouped by the subsystem or pathway that their identifiers have in BiGG, VMH, KEGG or MetaCyc, so a group may be only a fragment of its pathway.

1. Tetrahydrodipicolinate acetyltransferase, EC 2.3.1.-, 2.3.1.89
   Acetyl-CoA + H2O + 2,3,4,5-Tetrahydrodipicolinate ⇌ N Acetyl L 2 amino 6 oxopimelate + CoA  (cytosol)
   Genes: k141_19_21
   Rhea 13085, 13086; KEGG R04364; MetaNetX MNXR95864

2. Acetyl L L diaminopimelate aminotransferase
   N Acetyl L 2 amino 6 oxopimelate + L-Glutamate → N6 Acetyl LL 2 6 diaminopimelate + 2-Oxoglutarate  (cytosol)
   Genes: k141_222_27
   MetaNetX MNXR95903

3. N6 acetyl LL 2 6 diaminoheptanedioate amidohydrolase
   N6 Acetyl LL 2 6 diaminopimelate + H2O ⇌ LL-2,6-Diaminoheptanedioate + Acetate  (cytosol)
   Genes: k141_255_81
   MetaNetX MNXR95477

4. Histidinol phosphate transaminase, EC 2.6.1.9
   L-Glutamate + 3-(Imidazol-4-yl)-2-oxopropyl phosphate ⇌ 2-Oxoglutarate + L-Histidinol phosphate  (cytosol)
   Genes: k141_215_70
   Rhea 23744, 23745; KEGG R03243; MetaNetX MNXR95852

5. Ornithine transaminase, EC 2.6.1.13
   2-Oxoglutarate + L Ornithine → L-Glutamate 5-semialdehyde + L-Glutamate  (cytosol)
   Genes: k141_98_6
   Rhea 25160, 25161; KEGG R00667; MetaNetX MNXR102220

6. Gamma glutamyltransferase, EC 3.4.19.13
   Reduced glutathione + H2O ⇌ Cys Gly + L-Glutamate  (extracellular space)
   Genes: k141_85_105
   Rhea 28807, 28808; KEGG R00494; MetaNetX MNXR100136

7. 3 hydroxyisobutyrate dehydrogenase
   3-Hydroxy-2-methylpropanoate + NAD+ → 2-Methyl-3-oxopropanoate + H+ + NADH  (cytosol)
   Genes: k141_241_25 or k141_59_29
   MetaNetX MNXR100632

8. Imidazole glycerol 3 phosphate synthase, EC 2.4.2.-, 4.1.3.-
   L-Glutamine + 5-[(5-phospho-1-deoxyribulos-1-ylamino)methylideneamino]-1-(5-phosphoribosyl)imidazole-4-carboxamide → 5-Amino-1-(5-Phospho-D-ribosyl)imidazole-4-carboxamide + D-erythro-1-(Imidazol-4-yl)glycerol 3-phosphate + L-Glutamate + H+  (cytosol)
   Genes: k141_215_66 or (k141_215_66 and k141_215_68)
   Rhea 24793, 24794; KEGG R04558; MetaNetX MNXR100811

9. Imidazoleglycerol phosphate dehydratase, EC 4.2.1.19
   D-erythro-1-(Imidazol-4-yl)glycerol 3-phosphate → H2O + 3-(Imidazol-4-yl)-2-oxopropyl phosphate  (cytosol)
   Genes: k141_215_69
   Rhea 11040, 11041; KEGG R03457; MetaNetX MNXR100813

10. Imidazolonepropionase, EC 3.5.2.7
   4-Imidazolone-5-propanoate + H2O → N-Formimidoyl-L-glutamate  (cytosol)
   Genes: k141_59_31
   Rhea 23660, 23661; KEGG R02288; MetaNetX MNXR100896

11. Methylmalonate semialdehyde dehydrogenase  acylating
   CoA + S Methylmalonate semialdehyde + NAD+ → CO2 + NADH + Propanoyl-CoA  (cytosol)
   Genes: k141_288_43
   MetaNetX MNXR101667

12. Ornithine carbamoyltransferase, EC 2.1.3.3
   Carbamoyl phosphate + L Ornithine ⇌ L-Citrulline + H+ + Phosphate  (cytosol)
   Genes: k141_203_15 or k141_216_6
   Rhea 19513, 19514; KEGG R01398; MetaNetX MNXR102137

13. Phosphoribosyl AMP cyclohydrolase, EC 3.5.4.19
   H2O + 1-(5-Phosphoribosyl)-AMP → 1-(5-Phosphoribosyl)-5-[(5-phosphoribosylamino)methylideneamino]imidazole-4-carboxamide  (cytosol)
   Genes: k141_215_65
   Rhea 20049, 20050; KEGG R04037; MetaNetX MNXR103154

14. Sulfinoalanine decarboxylase, EC 4.1.1.15, 4.1.1.29
   L-Cysteate + H+ → CO2 + Taurine  (cytosol)
   Rhea 25221, 25222; KEGG R01682; MetaNetX MNXR101032

15. O succinylhomoserine lyase  methanethiol, EC 4.2.99.9
   Methanethiol + O-Succinyl-L-homoserine → H+ + L-Methionine + Succinate  (cytosol)
   Genes: k141_230_43
   MetaNetX MNXR104383

16. L methionine R oxide  H2O2
   Hydrogen peroxide + L-Methionine → H2O + L methionine R oxide  (cytosol)
   Genes: k141_133_86
   MetaNetX MNXR101486

17. L methionine R oxide reductase  trdrd
   L methionine R oxide + Reduced thioredoxin → H2O + L-Methionine + Oxidized thioredoxin  (cytosol)
   Genes: k141_133_86
   MetaNetX MNXR101485

18. L methionine S oxide reductase  H2O2
   Hydrogen peroxide + L-Methionine → H2O + L Methionine S oxide  (cytosol)
   Genes: k141_216_31
   MetaNetX MNXR101479

19. L methionine S oxide reductase  trdrd, EC 1.8.4.13, 1.8.4.14
   L Methionine S oxide + Reduced thioredoxin → H2O + L-Methionine + Oxidized thioredoxin  (cytosol)
   Genes: k141_216_31
   KEGG R02025; MetaNetX MNXR101484

20. Tryptophanase  L cysteine, EC 4.4.1.1, 4.4.1.28, 4.4.1.8
   L-Cysteine + H2O → Hydrogen sulfide + Ammonium + Pyruvate  (cytosol)
   Genes: k141_230_43
   Rhea 24931, 24932; KEGG R00782; MetaNetX MNXR96994

21. 2 keto 4 methylthiobutyrate transamination
   2-keto-4-methylthiobutyrate + L-Aspartate → L-Methionine + Oxaloacetate  (cytosol)
   Genes: k141_155_4
   MetaNetX MNXR105129